output_orthofinder_from_HS (PaulineGHG/aucomana): superpathway of (Kdo)2-lipid A biosynthesis
Organism: an organism or community that the file does not name
3 reactions and 2 genes.

1. lipid A biosynthesis lauroyl acyltransferase
   a dodecanoyl-[acp] + α-Kdo-(2->4)-α-Kdo-(2->6)-lipid IVA (E. coli) → α-Kdo-(2->4)-α-Kdo-(2->6)-(lauroyl)-lipid IVA (E. coli) + a soluble [acyl-carrier protein]  (cytosol)
   Genes: ECIAI1_1089

2. lipid A biosynthesis (KDO)2-(lauroyl)-lipid IVA acyltransferase
   a myristoyl-[acp] + α-Kdo-(2->4)-α-Kdo-(2->6)-(lauroyl)-lipid IVA (E. coli) → α-D-Kdo-(2→4)-α-D-Kdo-(2→6)-lipid A (E. coli) + a soluble [acyl-carrier protein]  (cytosol)
   Genes: ECIAI1_1942

3. lipid A biosynthesis (KDO)2-(lauroyl)-lipid IVA acyltransferase
   a myristoyl-[acp] + Kdo2-(palmitoleoyl)-lipid IVA → (Kdo)2-lipid A, cold adapted + a soluble [acyl-carrier protein]  (cytosol)
   Genes: ECIAI1_1942

Genes: ECIAI1_1089, ECIAI1_1942